L-methionine biosynthesis I in Alicycliphilus denitrificans
Subsystem of 179636.0 (lanl/friendlyNets), a genome-scale metabolic model of Alicycliphilus denitrificans. It holds 3 reactions.
The model file names no subsystems; reactions are grouped by the subsystem or pathway that their identifiers have in BiGG, VMH, KEGG or MetaCyc, so a group may be only a fragment of its pathway.

1. rxn42332_c0
   (2R)-2-azaniumyl-4-{[(2R)-2-azaniumyl-2-carboxylatoethyl]sulfanyl}butanoate → Homocysteine + Dehydroalanine  (cytosol)

2. rxn41492_c0
   Dehydroalanine → 2-iminiopropanoate  (cytosol)

3. rxn44493_c0
   H2O + 2-iminiopropanoate → NH3 + Pyruvate  (cytosol)